AGORA2 Lactobacillus crispatus 214 1: Pyrimidine synthesis
Organism: Lactobacillus crispatus 214 1
12 reactions and 16 genes.
Reactions are grouped by the subsystem they have in other AGORA2 strains.

1. Carbamoyl-Phosphate Synthase (Glutamine-Hydrolysing), EC 6.3.5.5
   2 ATP + L-glutamine + Water + Bicarbonate -> 2 ADP + Carbamoyl phosphate + L-glutamate + 2 proton + hydrogenphosphate  (cytoplasm)
   Genes: (HMPREF0891_RS03880 or HMPREF0891_RS01500) and (HMPREF0891_RS01505 or HMPREF0891_RS03885)

2. aspartate carbamoyltransferase, EC 2.1.3.2
   L-aspartate + Carbamoyl phosphate -> N-Carbamoyl-L-aspartate + proton + hydrogenphosphate  (cytoplasm)
   Genes: HMPREF0891_RS01490

3. Dihydroorotase, EC 3.5.2.3
   (S)-dihydroorotate + Water <-> N-Carbamoyl-L-aspartate + proton  (cytoplasm)
   Genes: HMPREF0891_RS01495

4. CTP Synthase (Glutamine), EC 6.3.4.2
   ATP + L-glutamine + Water + UTP -> ADP + CTP + L-glutamate + 2 proton + hydrogenphosphate  (cytoplasm)
   Genes: HMPREF0891_RS09945

5. dihydoorotic acid dehydrogenase (quinone8), EC 1.3.5.2
   (S)-dihydroorotate + Ubiquinone-8 -> Orotate + Ubiquinol-8  (cytoplasm)
   Genes: unknown gene and HMPREF0891_RS01480

6. Orotidine-5-phosphate pyrophosphate phosphoribosyltransferase, EC 2.4.2.10
   Orotate + 5-Phospho-alpha-D-ribose 1-diphosphate -> Orotidine 5-phosphate + Diphosphate  (cytoplasm)
   Genes: HMPREF0891_RS01470

7. Orotidine-5-Phosphate Decarboxylase, EC 4.1.1.23
   proton + Orotidine 5-phosphate -> Carbon dioxide + UMP  (cytoplasm)
   Genes: HMPREF0891_RS01475

8. dihydroorotic acid (menaquinone-8), EC 1.3.5.2
   (S)-dihydroorotate + Menaquinone 8 -> Menaquinol 8 + Orotate  (cytoplasm)
   Genes: HMPREF0891_RS01480 and unknown gene

9. Uridine Kinase (ATP:Uridine), EC 2.7.1.213, 2.7.1.48
   ATP + Uridine -> ADP + proton + UMP  (cytoplasm)
   Genes: HMPREF0891_RS08310

10. uridine kinase (GTP:Uridine), EC 2.7.1.48
   GTP + Uridine -> GDP + proton + UMP  (cytoplasm)
   Genes: HMPREF0891_RS08310

11. uridine kinase (ITP:Uridine), EC 2.7.1.48
   ITP(3-) + Uridine -> proton + IDP(3-) + UMP  (cytoplasm)
   Genes: HMPREF0891_RS08310

12. yUMP synthetase, EC 4.2.1.70
   alpha-D-Ribose 5-phosphate + uracil <-> Water + Pseudouridine 5-phosphate  (cytoplasm)
   Genes: (HMPREF0891_RS06510 and HMPREF0891_RS02910) or (HMPREF0891_RS08680 and unknown gene and HMPREF0891_RS00040 and unknown genes and HMPREF0891_RS03875)

Genes: HMPREF0891_RS01490, HMPREF0891_RS03880, HMPREF0891_RS01500, HMPREF0891_RS01505, HMPREF0891_RS03885, HMPREF0891_RS09945, HMPREF0891_RS01480, HMPREF0891_RS01495, HMPREF0891_RS01475, HMPREF0891_RS01470, HMPREF0891_RS08310, HMPREF0891_RS06510, HMPREF0891_RS02910, HMPREF0891_RS08680, HMPREF0891_RS00040, HMPREF0891_RS03875